A KEGG organism pathway
Organism: Helicobacter pylori OK113 (Prokaryotes > Bacteria > Campylobacterota > Helicobacter)
Derived from the reference map by orthology, which does not show that the pathway is active here.

Reactions:
D-Glucose 1-phosphate <=> D-Glucose 6-phosphate (R08639, EC 5.4.2.2). Catalysed by phosphomannomutase / phosphoglucomutase: algC (HPOK113_1230).
D-Glucose => D-Glucose 6-phosphate. ATP + D-Glucose <=> ADP + D-Glucose 6-phosphate (R00299, EC 2.7.1.2). Catalysed by glucokinase: glk (HPOK113_1063).

This pathway is Streptomycin biosynthesis - Helicobacter pylori OK113.
KEGG pathway hpyo00521
Class: Metabolism > Biosynthesis of other secondary metabolites

Streptomycin is an aminocyclitol-aminoglycoside antibiotic produced by Streptomyces griseus. Streptomycin consists of aminocyclitol (streptidine), 6-deoxyhexose (streptose), and N-methyl-L-glucosamine moieties, which are formed by independent biosynthetic pathways. All of the moieties are derived from D-glucose. The streptidine moiety is synthesized via myo-inositol, which is then oxidized at C-1 and transaminated to give scyllo-inosamine. After phosphorylation, the compound is transamidinated by arginine. The same procedure is repeated at the C-3 position. The streptose moiety is made from D-glucose via a dTDP-glucose pathway. The exact biosynthetic route for the N-methyl-L-glucosamine moiety is unknown, though the biosynthetic gene cluster have been proposed.
